filtered-Reactions.tbl (DriesClose/Validation-PaRMMoSaHN): fatty acid beta-oxidation I
Organism: an organism or community that the file does not name
19 reactions and 3 genes.

1. Succinyl-CoA:acetyl-CoA C-acyltransferase, EC 2.3.1.9, 2.3.1.16
   CoA + 3-Oxoadipyl-CoA => Acetyl-CoA + Succinyl-CoA  (cytosol)
   Genes: NOEMGP_10645 or NOEMGP_14215 or NOEMGP_15040

2. acetyl-CoA:propanoyl-CoA 2-C-acetyltransferase, EC 2.3.1.9, 2.3.1.16
   Acetyl-CoA + Propionyl-CoA <=> CoA + 2-Methylacetoacetyl-CoA  (cytosol)
   Genes: NOEMGP_10645 or NOEMGP_14215 or NOEMGP_15040

3. butanoyl-CoA:acetyl-CoA C-butanoyltransferase, EC 2.3.1.9, 2.3.1.16
   Acetyl-CoA + Butyryl-CoA <=> CoA + 3-Oxohexanoyl-CoA  (cytosol)
   Genes: NOEMGP_10645 or NOEMGP_14215 or NOEMGP_15040

4. Octanoyl-CoA:acetyl-CoA C-acyltransferase, EC 2.3.1.9, 2.3.1.16
   Acetyl-CoA + Octanoyl-CoA <=> CoA + 3-Oxodecanoyl-CoA  (cytosol)
   Genes: NOEMGP_10645 or NOEMGP_14215 or NOEMGP_15040

5. myristoyl-CoA:acetylCoA C-myristoyltransferase, EC 2.3.1.9, 2.3.1.16
   Acetyl-CoA + Myristoyl-CoA <=> CoA + 3-Oxopalmitoyl-CoA  (cytosol)
   Genes: NOEMGP_10645 or NOEMGP_14215 or NOEMGP_15040

6. Decanoyl-CoA:acetyl-CoA C-acyltransferase, EC 2.3.1.9, 2.3.1.16
   Acetyl-CoA + Decanoyl-CoA <=> CoA + 3-Oxododecanoyl-CoA  (cytosol)
   Genes: NOEMGP_10645 or NOEMGP_14215 or NOEMGP_15040

7. Hexanoyl-CoA:acetyl-CoA C-acyltransferase, EC 2.3.1.9, 2.3.1.16
   Acetyl-CoA + Hexanoyl-CoA <=> CoA + 3-Oxooctanoyl-CoA  (cytosol)
   Genes: NOEMGP_10645 or NOEMGP_14215 or NOEMGP_15040

8. rxn03796, EC 2.3.1.9, 2.3.1.16
   CoA + Benzoyl acetyl-CoA <=> H+ + Acetyl-CoA + Benzoyl-CoA  (cytosol)
   Genes: NOEMGP_10645 or NOEMGP_14215 or NOEMGP_15040

9. Acyl-CoA:acetyl-CoA C-acyltransferase, EC 2.3.1.9, 2.3.1.16
   Acetyl-CoA + Acyl-CoA <=> CoA + 3-Oxoacyl-CoA  (cytosol)
   Genes: NOEMGP_10645 or NOEMGP_14215 or NOEMGP_15040

10. Lauroyl-CoA:acetyl-CoA C-acyltransferase, EC 2.3.1.9, 2.3.1.16
   Acetyl-CoA + Lauroyl-CoA <=> CoA + 3-Oxotetradecanoyl-CoA  (cytosol)
   Genes: NOEMGP_10645 or NOEMGP_14215 or NOEMGP_15040

11. rxn07681, EC 2.3.1.9, 2.3.1.16
   Acetyl-CoA + OPC6-CoA <=> CoA + 3-Oxo-OPC8-CoA  (cytosol)
   Genes: NOEMGP_10645 or NOEMGP_14215 or NOEMGP_15040

12. rxn07685, EC 2.3.1.9, 2.3.1.16
   Acetyl-CoA + OPC4-CoA <=> CoA + 3-Oxo-OPC6-CoA  (cytosol)
   Genes: NOEMGP_10645 or NOEMGP_14215 or NOEMGP_15040

13. rxn07689, EC 2.3.1.9, 2.3.1.16
   Acetyl-CoA + (+)-7-Isojasmonic acid CoA <=> CoA + 3-Oxo-OPC4-CoA  (cytosol)
   Genes: NOEMGP_10645 or NOEMGP_14215 or NOEMGP_15040

14. rxn07727, EC 2.3.1.9, 2.3.1.16
   Acetyl-CoA + (4Z,7Z,10Z,13Z,16Z,19Z)-Docosahexaenoyl-CoA <=> CoA + (6Z,9Z,12Z,15Z,18Z,21Z)-3-Oxotetracosahexa-6,9,12,15,18,21-enoyl-CoA  (cytosol)
   Genes: NOEMGP_10645 or NOEMGP_14215 or NOEMGP_15040

15. rxn07743, EC 2.3.1.9, 2.3.1.16
   Acetyl-CoA + (4Z,7Z,10Z,13Z,16Z)-Docosapentaenoyl-CoA <=> CoA + (6Z,9Z,12Z,15Z,18Z)-3-Oxotetracosapenta-6,9,12,15,18-enoyl-CoA  (cytosol)
   Genes: NOEMGP_10645 or NOEMGP_14215 or NOEMGP_15040

16. 7-methyl-3-oxo-6-octenoyl-CoA:acetyl-CoA C-acyltransferase, EC 2.3.1.9, 2.3.1.16
   CoA + 7-Methyl-3-oxo-6-octenoyl-CoA <=> Acetyl-CoA + 5-Methylhex-4-enoyl-CoA  (cytosol)
   Genes: NOEMGP_10645 or NOEMGP_14215 or NOEMGP_15040

17. 3-methylcrotonyl-CoA:acetyl-CoA C-acyltransferase, EC 2.3.1.9, 2.3.1.16
   CoA + 5-Methyl-3-oxo-4-hexenoyl-CoA <=> H+ + Acetyl-CoA + Dimethylacryloyl-CoA  (cytosol)
   Genes: NOEMGP_10645 or NOEMGP_14215 or NOEMGP_15040

18. acetyl-CoA C-acyltransferase, putative / 3-ketoacyl-CoA thiolase, putative, EC 2.3.1.9, 2.3.1.16
   CoA + 3alpha,7alpha-Dihydroxy-5beta-24-oxocholestanoyl-CoA => Propionyl-CoA + Chenodeoxyglycocholoyl-CoA  (cytosol)
   Genes: NOEMGP_10645 or NOEMGP_14215 or NOEMGP_15040

19. 3-ketoacyl-CoA thiolase, EC 2.3.1.9, 2.3.1.16
   CoA + 3-Oxostearoyl-CoA => H+ + Acetyl-CoA + Palmitoyl-CoA  (cytosol)
   Genes: NOEMGP_10645 or NOEMGP_14215 or NOEMGP_15040

Genes: NOEMGP_10645, NOEMGP_14215, NOEMGP_15040